blankName (saracardoso/Metabolic_Models): Protein modification
Organism: Homo sapiens
8 reactions and 205 genes.

1. MAR07624, EC 3.2.2.19
   [protein]-omega-N-(ADP-D-ribosyl)-L-arginine + H2O → [protein]-L-arginine + ADP-ribose  (cytosol)
   Genes: ADPRH
   KEGG R07626; MetaNetX MNXR111228

2. MAR07622, EC 3.5.3.15
   [protein]-L-arginine + H2O → [protein]-L-citrulline + NH4+  (cytosol)
   Genes: PADI2 or PADI3 or PADI1 or PADI4 or PADI6
   KEGG R02621; MetaNetX MNXR107622 Closed in the default model.

3. MAR09735
   [protein]-L-citrulline + H2O → [protein] + citrulline  (cytosol) Closed in the default model.

4. MAR07282
   [protein] + asparagine → [protein]-L-asparagine + H2O  (cytosol) Closed in the default model.

5. MAR07621
   [protein] + arginine → [protein]-L-arginine + H2O  (cytosol)

6. MAR07626, EC 3.2.2.19
   H2O + N(omega)-(ADP-D-ribosyl)-L-arginine → ADP-ribose + arginine  (cytosol)
   Genes: ADPRH
   KEGG R01886; MetaNetX MNXR107218

7. MAR07617, EC 2.7.10.1, 2.7.10.2, 2.7.12.1, 2.7.12.2
   [protein]-L-tyrosine + ATP → [protein]-tyrosine-phosphate + ADP + H+  (cytosol)
   Genes: (ERBB2 and EGFR) or (MAP2K2 and MAP2K1) or (PTK2B and EPHA1 and LCK) or (FLT4 and KDR) or FGR or MATK or DYRK4 or BTK or FYN or CLK1 or INSRR or MUSK or MAP2K3 or EPHA3 or ROS1 or STYK1 or TNK2 or LTK or ERBB3 or MAP2K4 or TIE1 or FGFR2 or FGFR3 or TESK2 or EPHA8 or TXK or MAP2K7 or FGFR1 or EPHA6 or TYRO3 or JAK2 or ABL1 or PTK6 or HCK or BMX or FLT1 or CSK or DYRK1B or TYK2 or JAK3 or MET or EPHB6 or TESK1 or MAP2K6 or FRK or PTK7 or TTK or CLK4 or ITK or PDGFRB or ZAP70 or EPHA4 or TEK or FLT3 or SRMS or DYRK2 or EPHB2 or PDGFRA or EPHA7 or TEC or BLK or MAP2K5 or IGF1R or NTRK3 or LMTK3 or EPHA2 or ABL2 or DYRK3 or EPHA5 or NTRK2 or FER or MERTK or EPHB1 or KIT or DYRK1A or FGFR4 or JAK1 or DDR2 or RYK or MST1R or LMTK2 or SYK or RET or AXL or SPRYD3 or PBK or ROR2 or PTK2 or ALK or INSR or PEAK1 or TNK1 or YES1 or CLK2 or ERBB4 or CLK3 or FES or CSF1R or EPHB3 or EPHA10 or ROR1 or EPHB4 or SRC or NTRK1 or DDR1 or INSL3 or LYN or PRAG1
   KEGG R02584; MetaNetX MNXR107595 Closed in the default model.

8. MAR07618, EC 3.1.3.48
   [protein]-tyrosine-phosphate + H2O → [protein]-L-tyrosine + Pi  (cytosol)
   Genes: PTPRN or PTPRU or EYA2 or PTPN3 or PTPN21 or PTPN18 or PTPN23 or CDC14A or DUSP13B or PTPRH or PTPRC or CDC14B or DUSP12 or SSH1 or PTPN4 or MTMR3 or CDKN3 or CDC25B or EYA1 or PTPRS or PTPRZ1 or DUSP3 or PTPMT1 or PTPN5 or DUSP16 or PTPN6 or PTP4A1 or EYA4 or EPM2A or DUSP22 or DNAJC6 or DUSP1 or DUSP4 or PTPRB or PTPN12 or STYXL1 or DUSP9 or PTPRE or PTPRA or DUSP26 or PTPN22 or DUSP5 or DUSP6 or SSH2 or PTPRF or DUSP10 or ACP1 or PTPN7 or DUSP11 or PTPRG or PTPRJ or DUSP15 or PTPRO or PTPN14 or PTPRK or PTPRR or PTPRD or PTPRN2 or DUSP2 or PTPDC1 or EYA3 or CDC25C or DUSP23 or DUSP19 or PTPN13 or CDC25A or DUSP7 or DUSP18 or PTPN9 or FRMPD2 or SSH3 or PTPRM or PTPN2 or PTPN11 or PTP4A2 or PTP4A3 or DUSP8 or DUSP28 or DUSP29 or DUSP21 or PTPRT or PTPN1 or STYXL2 or CHMP4A or TPTE or DUSP14
   KEGG R02585; MetaNetX MNXR107596 Closed in the default model.

Genes: ERBB2, EGFR, MAP2K2, MAP2K1, PTK2B, EPHA1, LCK, FLT4, KDR, FGR, MATK, DYRK4, BTK, FYN, CLK1, INSRR, MUSK, MAP2K3, EPHA3, ROS1, STYK1, TNK2, LTK, ERBB3, MAP2K4, TIE1, FGFR2, FGFR3, TESK2, EPHA8, TXK, MAP2K7, FGFR1, EPHA6, TYRO3, JAK2, ABL1, PTK6, HCK, BMX, FLT1, CSK, DYRK1B, TYK2, JAK3, MET, EPHB6, TESK1, MAP2K6, FRK, PTK7, TTK, CLK4, ITK, PDGFRB, ZAP70, EPHA4, TEK, FLT3, SRMS, DYRK2, EPHB2, PDGFRA, EPHA7, TEC, BLK, MAP2K5, IGF1R, NTRK3, LMTK3, EPHA2, ABL2, DYRK3, EPHA5, NTRK2, FER, MERTK, EPHB1, KIT, DYRK1A, FGFR4, JAK1, DDR2, RYK, MST1R, LMTK2, SYK, RET, AXL, SPRYD3, PBK, ROR2, PTK2, ALK, INSR, PEAK1, TNK1, YES1, CLK2, ERBB4, CLK3, FES, CSF1R, EPHB3, EPHA10, ROR1, EPHB4, SRC, NTRK1, DDR1, INSL3, LYN, PRAG1, PTPRN, PTPRU, EYA2, PTPN3, PTPN21, PTPN18, PTPN23, CDC14A, DUSP13B, PTPRH, PTPRC, CDC14B, DUSP12, SSH1, PTPN4, MTMR3, CDKN3, CDC25B, EYA1, PTPRS, PTPRZ1, DUSP3, PTPMT1, PTPN5, DUSP16, PTPN6, PTP4A1, EYA4, EPM2A, DUSP22, DNAJC6, DUSP1, DUSP4, PTPRB, PTPN12, STYXL1, DUSP9, PTPRE, PTPRA, DUSP26, PTPN22, DUSP5, DUSP6, SSH2, PTPRF, DUSP10, ACP1, PTPN7, DUSP11, PTPRG, PTPRJ, DUSP15, PTPRO, PTPN14, PTPRK, PTPRR, PTPRD, PTPRN2, DUSP2, PTPDC1, EYA3, CDC25C, DUSP23, DUSP19, PTPN13, CDC25A, DUSP7, DUSP18, PTPN9, FRMPD2, SSH3, PTPRM, PTPN2, PTPN11, PTP4A2, PTP4A3, DUSP8, DUSP28, DUSP29, DUSP21, PTPRT, PTPN1, STYXL2, CHMP4A, TPTE, DUSP14, PADI2, PADI3, PADI1, PADI4, PADI6, ADPRH